Benzoate degradation in Escherichia coli BCE002 MS12
Subsystem of AGORA2 Escherichia coli BCE002 MS12, a genome-scale metabolic model of Escherichia coli BCE002 MS12, version 2.01. It holds 3 reactions and 2 genes.

- Coenzyme A + 3-Oxoadipyl-CoA → Acetyl-CoA + Succinyl-CoA in the cytosol. 3-oxoadipyl-CoA thiolase (EC 2.3.1.174), no gene assigned.
- cis-1,2-dihydroxycyclohexa-3,5-diene-1-carboxylate + Nicotinamide adenine dinucleotide → Catechol + Carbon dioxide + proton + Nicotinamide adenine dinucleotide - reduced in the cytosol. 1,2-dihydrodihydroxybenzoate dehydrogenase (EC 1.3.1.25), encoded by WP_000347664.1.
- Benzoylformate + proton ⇌ Benzaldehyde + Carbon dioxide in the cytosol. benzoylformate carboxy-lyase, encoded by ECBCE002MS12_RS01055.

Genes: WP_000347664.1, ECBCE002MS12_RS01055